# De Novo Triacylglycerol Biosynthesis TG(18:0/20:1(11Z)/22:6(4Z,7Z,10Z,13Z,16Z,19Z)) (SMP0065974, PW066984)

Organism: Mus musculus
Category: Metabolic

## Description
A triglyceride (TG, triacylglycerol, TAG, or triacylglyceride) is an ester derived from glycerol and three fatty acids. Triglycerides are the main constituents of body fat in humans and other animals, as well as vegetable fat. They are also present in the blood to enable the bidirectional transference of adipose fat and blood glucose from the liver, and are a major component of human skin oils (Wikipedia). De novo biosynthesis of triglycerides is also known as the phosphatidic acid pathway, and it is mainly associated with the liver and adipose tissue. All membrane-localized enzymes are coloured dark green in the image. First, dihydroxyacetone phosphate (or glycerone phosphate) from glycolysis is used by the cytosolic enzyme glycerol-3-phosphate dehydrogenase [NAD(+)] to synthesize sn-glycerol 3-phosphate. Second, the mitochondrial outer membrane enzyme glycerol-3-phosphate acyltransferase esterifies an acyl-group to the sn-1 position of sn-glycerol 3-phosphate to form 1-acyl-sn-glycerol 3-phosphate (lysophosphatidic acid or LPA). The next three steps are localized to the endoplasmic reticulum membrane. The enzyme 1-acyl-sn-glycerol-3-phosphate acyltransferase converts LPA into phosphatidic acid (1,2-diacyl-sn-glycerol 3-phosphate) by esterifying an acyl-group to the sn-2 position of the glycerol backbone. Next, magnesium-dependent phosphatidate phosphatase catalyzes the conversion of phosphatidic acid into diacylglycerol. Last, the enzyme diacylglycerol O-acyltransferase synthesizes triacylglycerol from diacylglycerol and a fatty acyl-CoA.

## Proteins
Diacylglycerol O-acyltransferase 1 (Dgat1, Q9Z2A7); Glycerol-3-phosphate acyltransferase 1, mitochondrial (Gpam, Q61586); Phosphatidate phosphatase LPIN1 (Lpin1, Q91ZP3); 1-acyl-sn-glycerol-3-phosphate acyltransferase beta (Agpat2, Q8K3K7); Glycerol-3-phosphate dehydrogenase [NAD(+)], cytoplasmic (Gpd1, P13707)

## Metabolites
Coenzyme A; DG(18:0/20:1(11Z)/0:0); Dihydroxyacetone phosphate; Docosahexaenoyl-CoA; Glycerol 3-phosphate; Gondoyl-CoA; Hydrogen Ion; LPA(18:0/0:0); NAD; NADH; PA(18:0/20:1(11Z)); Phosphate; Stearoyl-CoA; TG(18:0/20:1(11Z)/22:6(4Z,7Z,10Z,13Z,16Z,19Z)); Water

## Reactions
1. NADH + Dihydroxyacetone phosphate + Hydrogen Ion => NAD + Glycerol 3-phosphate; catalysed by Glycerol-3-phosphate dehydrogenase [NAD(+)], cytoplasmic (Gpd1)
2. Stearoyl-CoA + Glycerol 3-phosphate => Coenzyme A + LPA(18:0/0:0); catalysed by Glycerol-3-phosphate acyltransferase 1, mitochondrial (Gpam)
3. Transport: LPA(18:0/0:0) [Mitochondrial Outer Membrane] => LPA(18:0/0:0) [Endoplasmic Reticulum Membrane]
4. LPA(18:0/0:0) + Gondoyl-CoA => Coenzyme A + PA(18:0/20:1(11Z)); catalysed by 1-acyl-sn-glycerol-3-phosphate acyltransferase beta (Agpat2)
5. Water + PA(18:0/20:1(11Z)) => Phosphate + DG(18:0/20:1(11Z)/0:0); catalysed by Phosphatidate phosphatase LPIN1 (Lpin1)
6. Docosahexaenoyl-CoA + DG(18:0/20:1(11Z)/0:0) => Coenzyme A + TG(18:0/20:1(11Z)/22:6(4Z,7Z,10Z,13Z,16Z,19Z)); catalysed by Diacylglycerol O-acyltransferase 1 (Dgat1)

## Linked pathways
Glycolysis via Dihydroxyacetone phosphate